Exchange/demand reaction in Escherichia coli P0299917 6
Subsystem of AGORA2 Escherichia coli P0299917 6, a genome-scale metabolic model of Escherichia coli P0299917 6, version 2.01. It holds 576 reactions and 106 genes.

reaction | equation | compartment | EC | gene rule | PMID
Demand for ATP, Cytosolic | ATP + Water → ADP + proton + hydrogenphosphate | cytosol | - | - | -
DNA replication | → DNA replication | cytosol | - | unknown genes and ECP02999176_RS17185 and ECP02999176_RS21975 and ECP02999176_RS12910 and ECP02999176_RS17455 and ECP02999176_RS00905 and ECP02999176_RS20705 and unknown genes and ECP02999176_RS17265 and ECP02999176_RS13740 and ECP02999176_RS20710 and ECP02999176_RS07595 and unknown genes and (ECP02999176_RS24895 or ECP02999176_RS22680 or ECP02999176_RS27550) and ECP02999176_RS03440 and unknown gene and ECP02999176_RS06795 and ECP02999176_RS21335 and ECP02999176_RS20695 and ECP02999176_RS02690 | -
Protein biosynthesis | → Protein biosynthesis | cytosol | - | ECP02999176_RS10250 and ECP02999176_RS22270 and ECP02999176_RS25535 and ECP02999176_RS18285 and ECP02999176_RS25460 and ECP02999176_RS25550 and ECP02999176_RS20340 and ECP02999176_RS20715 and ECP02999176_RS25435 and ECP02999176_RS25425 and ECP02999176_RS09830 and ECP02999176_RS13670 and (ECP02999176_RS25525 or ECP02999176_RS01530) and ECP02999176_RS25515 and ECP02999176_RS14725 and ECP02999176_RS25430 and ECP02999176_RS05060 and ECP02999176_RS25485 and ECP02999176_RS25495 and ECP02999176_RS17450 and ECP02999176_RS14740 and ECP02999176_RS17990 and ECP02999176_RS25505 and ECP02999176_RS18555 and ECP02999176_RS22275 and ECP02999176_RS19880 and ECP02999176_RS25510 and ECP02999176_RS25420 and ECP02999176_RS00105 and ECP02999176_RS14240 and ECP02999176_RS25415 and ECP02999176_RS00830 and ECP02999176_RS25445 and ECP02999176_RS03450 and unknown gene and ECP02999176_RS00090 and ECP02999176_RS18095 and ECP02999176_RS25480 and ECP02999176_RS25440 and ECP02999176_RS23735 and ECP02999176_RS19885 and ECP02999176_RS23410 and ECP02999176_RS00925 and ECP02999176_RS25530 and ECP02999176_RS10240 and ECP02999176_RS23395 and ECP02999176_RS25490 and ECP02999176_RS18560 and ECP02999176_RS22280 and ECP02999176_RS25475 and ECP02999176_RS10235 and ECP02999176_RS05465 and ECP02999176_RS12315 and unknown gene and ECP02999176_RS20335 and ECP02999176_RS25470 and unknown gene and ECP02999176_RS25500 and ECP02999176_RS18290 and ECP02999176_RS25455 and (ECP02999176_RS25585 or ECP02999176_RS30140 or ECP02999176_RS29295) and ECP02999176_RS23405 and ECP02999176_RS02935 and unknown gene and ECP02999176_RS10265 and ECP02999176_RS10255 and ECP02999176_RS15075 and ECP02999176_RS25540 and ECP02999176_RS18090 and ECP02999176_RS18775 and ECP02999176_RS25465 and ECP02999176_RS11030 and ECP02999176_RS25450 and (ECP02999176_RS21980 or ECP02999176_RS01535) and (ECP02999176_RS23030 or ECP02999176_RS16250) and ECP02999176_RS11090 and ECP02999176_RS06745 | -
RNA transcription | → RNA transcription | cytosol | - | ECP02999176_RS13355 and ECP02999176_RS20720 and ECP02999176_RS14730 and unknown gene and ECP02999176_RS18010 and unknown gene and ECP02999176_RS14525 and ECP02999176_RS25545 and ECP02999176_RS22290 and ECP02999176_RS17405 and ECP02999176_RS17460 and ECP02999176_RS22285 and unknown gene | -
Boundary reactions, cytosol, leaves the system: 4-Hydroxy-benzyl alcohol; 5-deoxyribose; 5-Methylthio-D-ribose; S-Adenosyl-4-methylthio-2-oxobutanoate; glycolaldehyde; Hydroquinone; Sodium; Biotin; 5-Deoxyadenosine; glycine betaine; KDO(2)-lipid IV(A) with laurate; [ThiS protein].
Boundary reactions, cytosol, both ways: 4,5-dihydroxy-2,3-pentanedione; Produced biomass; Peptidoglycan polymer (n-1 subunits); 5,6-Dimethylbenzimidazole; Sulfur; Thiocarboxy-[ThiS protein].
Boundary reactions, extracellular space, both ways: 1,5-Diaminopentane; 1-hydroxy S-ibuprofen; 1-hydroxy S-ibuprofen-glucuronide; 1-OH-midazolam-glucuronide; 1-OH-midazolam; 2-Dehydro-3-deoxy-D-gluconate; 2-Demethylmenaquinone 8; 2-hydroxy-atorvastatin-acid / ortho-hydroxy-atorvastatin acid; 2-hydroxy-atorvastatin-acyl-glucuronide; 2-hydroxy-atorvastatin-lactone / ortho-hydroxy-atorvastatin lactone; 2-hydroxy-atorvastatin-lactone-glucuronide; 2-hydroxy-S-ibuprofen; 2-hydroxy S-ibuprofen-glucuronide; 2-Hydroxyphenylacetate; 2-Oxobutanoate; 2-Hydroxycarbamazepine; 2-Hydroxy Carbamazepine Glucuronide; 2-Hydroxymetronidazole; 2-Hydroxymetronidazole Glucuronide; L-dopa; 3-hydroxy S-ibuprofen; 3-hydroxy S-ibuprofen-glucuronide; 3-methoxy-acetaminophen; 3-Hydroxycarbamazepine; 3-Hydroxy Carbamazepine Glucuronide; 3-Hydroxydesloratadine; 3-Hydroxydesloratadine Glucuronide; 3-Hydroxy N-Desethylamiodarone (3-Hydroxy_MDEA) (M8); 3-Hydroxy N-Desethylamiodarone Glucuronide (3-Hydroxy_MDEA_Glc) (M15); 3-Hydroxymorphinan; 3-Hydroxymorphinan O-Glucuronide; 4-Aminobutanoate; 4-Aminobenzoate; 4-Dehydroxytempol; 4-Dehydroxytempol 1-O-Glucuronide; 4-OH-midazolam-glucuronide; 4-Hydroxydiclofenac; 4-Hydroxydiclofenac Glucuronide; 4-Hydroxybenzyl Ketoprofen; 4-Hydroxybenzyl Ketoprofen Glucuronide; 4-Hydroxy Levamisole (M1); 4-Hydroxy Levamisole Glucuronide; 4-Hydroxymethamphetamine; 4-Hydroxymethamphetamine Glucuronide; 4-Hydroxypropanolol; 4-Hydroxypropranolol Glucuronide; 4-Hydroxytriazolam; 4-Hydroxy Triazolam Glucuronide; 4-Hydroxyvoriconazole; 4-Hydroxyvoriconazole Glucuronide; 4-OH-midazolam; 5-Aminosalicylic Acid (Mesalamine); 5-Fluorouracil; 5-Methyltetrahydrofolate; 5-Hydroxy-Sulfapyridine; 5-Hydroxy-Sulfapyridine-O-Glucuronide; 5-hydroxy-fluvastatin; 5-hydroxy-fluvastatin-glucuronide; 6-beta-OH-gliclazide; 6-beta-OH-gliclazide-glucuronide; 6-hydroxy-fluvastatin; 6-hydroxy-fluvastatin-glucuronide; 7-Aminoclonazepam; 7-beta-OH-gliclazide; 7-beta-OH-gliclazide-glucuronide; 7-Dehydrochenodeoxycholate; 3alpha,12alpha-Dihydroxy-7-oxo-5beta-cholanate; 7-hydroxy-Efavirenz; 7-hydroxy-Efavirenz Glucuronide; 8,14-Dihydroxyefavirenz; 8,14-Dihydroxyefavirenz Glucuronide; 8-hydroxy-Efavirenz; 8-hydroxy-Efavirenz Glucuronide; chenodeoxycholate; L-cysteate(1-); N-Hydroxylated Phenacetin; N-Hydroxylated Phenacetin Glucuronide; R-6-Hydroxywarfarin; R-6-Hydroxywarfarin Glucuronate; R-7-Hydroxywarfarin; R-7-Hydroxy Warfarin Glucuronate; R-8-Hydroxywarfarin; R-8-Hydroxywarfarin Glucuronate; S-4-Hydroxywarfarin; S-4-Hydroxywarfarin Glucuronate; S-6-Hydroxywarfarin; S-6-Hydroxywarfarin Glucuronate; Acetate; N-Acetyl-5-Aminosalicylic Acid; Acetyl 4-Aminobenzoylglycine; Acetyl 4-Aminobenzoylglycine Glucuronide; Acetaldehyde; N-acetyl-D-glucosamine; N-Acetylisoniazid; acetaminophen/ paracetamol; Acetaminophen Glucuronide; Acetaminophen glucuronide; Adenosine; Adenosylcobalamin; 2-Oxoglutarate; D-alanine; L-alanine; L-alanyl-L-aspartate; L-alanyl-L-glutamine; L-alanyl-L-glutamate; L-alanylglycine; L-alanyl-L-histidine; L-alanyl-L-leucine; L-alanyl-L-threonine; Allantoin; 4-Hydroxyalprazolam; 4-Hydroxyalprazolam Glucuronide; Alpha-Hydroxyalprazolam; Alpha-Hydroxyalprazolam Glucuronide; Desmethylalfentanil (AM14); Desmethylalfentanil Glucuronide (AM14 Glucuronide); AM1c (cyclosporine); AM1c-glucuronide (cyclosporine); N-(4-Hydroxyphenyl)Propanamide (AM5); N-(4-Hydroxyphenyl)Propanamide Glucuronide (AM5 Glucuronide); Desmethylnoralfentanil (AM6); Desmethylnoralfentanil Glucuronide (AM6 Glucuronide); Amiodarone; Carboxylamiodarone (M12); Carboxylamiodarone Glucuronide (M19); Amiodarone Glucuronide (M16); 4-Aminobenzoylglycine; 4-Aminobenzoylglycine Glucuronide; Oxidation Product Of M3 M6; Amantadine M6 Glucuronide; 7-Amino Nitrozepam; L-arabinose; Arbutin; L-arginine; L-asparagine; arsenite; arsenate; L-aspartate; atorvastatin-acid; atorvastatin-acyl-glucuronide / G2; atorvastatin-ether-glucuronide -G1; atorvastatin-lactone; atorvastatin-lactone-ether-glucuronide / G3; (Bis-(P-Hydroxyphenyl)-Pyridyl-2-Methane; Bis-(P-Hydroxy-Phenyl)-Pyridyl-2-Methane Glucuronide; BILR 355; BILR M10; BILR M12; BILR M14; BILR M15.
Boundary reactions, extracellular space, both ways: BILR M16; BILR M7; Bosentan; Bosentan Glucuronide; Biotin; butanesulfonate; benzoate; Benzoic Acid Glucuronide; Benzamide; calcium(2+); S-carboxy ibuprofen; S-carboxy ibuprofen glucuronide; Cob(I)alamin; Cob(II)alamin; Carbamazepine; Carbamazepine Glucuronide; Cadmium; CD6168; CD6168 Glucuronide; cellobiose; L-cysteinylglycine; Chloramphenicol; Chloramphenicol 3-Glucuronide; Choline; Cholate; Citrate; Chloride; Celecoxib; Carboxycelecoxib; Carboxycelecoxib Glucuronide; Celecoxib Glucuronide; Clopidogrel Carboxylic Acid; Clopidogrel Acyl-Beta-D-Glucuronide; Carbon dioxide; Co2+; L-Carnitine; cerivastatin-M1; cerivastatin-M23; cytosine; crotonobetaine; Cu2+; cerivastatin-M1-glucuronide; cerivastatin-M23-glucuronide; Cyanate; Cytidine; Clonazepam; Deaminated Amiodarone (M5); Deaminated Amiodarone Glucuronide (M14); 2-deoxyadenosine; Diclofenac; Diclofenac Acyl Glucuronide; Deoxycytidine; Di-N-Desethylamiodarone (DDEA); Di-N-Desethylamiodarone Glucuronide Conjugate (DDEA_Glc); Desmethylastemizole; Desmethylastemozole Glucuronide; Gemcitabine; 2,2-Difluorodeoxyuridine; Deoxyguanosine; 5,6-Dihydro-5-fluorouracil; 2,3-dihydroxicinnamic acid; 3-(2,3-Dihydroxyphenyl)propanoate; Digoxin; Digoxin 16-Glucuronide; Deoxyinosine; Deleobuvir; Deleobuvir Glucuronide; Dimethylamine; Dimethyl sulfide; Dimethyl sulfoxide; 5-O-Desmethyl Donepezil; 6-O-Desmethyldonepezil; Donepezil Metabolite M11; Donepezil Metabolite M12; Donepezil Metabolite M13; Donepezil Metabolite M14; Donepezil Metabolite M9; Etravarine Dihydroxylated (M4, M5, M6); Etravarine Dihydroxylated Glucuronide; Dihydroxyvoriconazole; Dihydroxyvoriconazole Glucuronide; Dopamine; 2-deoxy-D-ribose; Deoxyuridine; Dextrorphan; Dextrorphan O-Glucuronide; Efavirenz; Efavirenz Glucuronide; Eltrombopag; Eltrombopag Glucuronide (M2); Eltrombopag M3 (Glucuronide Conjugate); Eltrombopag M4 (Glucuronide Conjugate); Estradiol c; 17beta-estradiol 3-glucosiduronic acid; Estriol c; 16-Glucuronide-estriol; Estrone cytosol; estrone 3-glucosiduronic acid; Ethanolamine; ethanesulfonate; Ethanol; Ezetimibe; Ezetimibe Glucuronide; formaldehyde; 5-Fluorocytosine; Fe2+; Fe3+; Ferrichrome; Folate; Formate; D-Fructose; D-Fructuronate; L-Fucose 1-phosphate; Fumarate; fluvastatin; fluvstatin-glucuronide; des-isopropyl-dihydro-fluvastatin-tetranor; des-isopropyl-dihydro-fluvastatin-tetranor-glucuronide; D-Glucose 6-phosphate; D-Galactose; D-Galactarate; D-Galactonate; galactitol; D-Galacturonate; D-Glucosamine; gamma-butyrobetaine; glucuronide-conjugate of 3-methoxy-acetaminophen; D-glucose; D-gluconate; D-glucarate(2-); D-glucuronate; L-glutamine; Galantamine; Galantamine Glucuronide; L-glutamate; Glycine; Glycyl-L-asparagine; Glycyl-L-aspartate; glycine betaine; Glycerol; Glycerol 3-phosphate; glycolate; Gly-Cys; Glycyl-L-glutamine; Glycyl-L-glutamate; Glycylleucine; Glycyl-L-methionine; Glycylphenylalanine; Glycylproline; Glycyl-L-tyrosine.
Boundary reactions, extracellular space, both ways: Gemfibrozil; Gemfibrozil 1-O-Beta-Glucuronide; Gemfibrozil M1 (4-Ring Hydroxylated Metabolite); Gemfibrozil M2 (Benzyl Alcohol Metabolite); Gemfibrozil M3 (Benzoic Acid Metabolite); M3 Glucuronide; M2 Glucuronide; M1 Glucuronide; Guanosine; glucuronide-thiomethyl-acetaminophen conjugate; proton; Hydrogen; Water; Hexadecanoate (n-C16:0); hexanesulfonate; Hg2+; L-histidine; Hesperetin; Hesperetin 3,7-Diglucuronide; Hesperetin 3-O-Glucuronide (Aglycone Of Hesperidin); Hesperetin 3-O-Sulfate; Hesperetin 3-O-Glucuronide 7-Sulfate; Hesperetin 7-O-Glucuronide (Aglycone Of Hesperidin); Hesperetin 7-O-Sulfate; Hesperetin 7-O-Glucuronide 3-Sulfate; Hypoxanthine; ibuprofen-S; ibuprofen acyl glucuronide; L-Idonate; L-isoleucine; Indomethacin; Indomethacin Glucuronide; indole-3-acetate; Indole; Inosine; Indinavir; Indanyl Glucuronide M1; Isethionic acid; Isoniazid; Isosorbide 5-Mononitrate; Isosorbide 5-Mononitrate 2-Beta-D-Glucuronide; potassium; Ketoprofen (2-(3-Benzoylphenyl)Propionic Acid); Ketoprofen Glucuronide; D-lactate; L-lactate; Lactulose; Lactose; L-leucine; Losartan-E3174/ losartan-M6; Losartan; Losartan-N1-glucuronide; Losartan-M4 (glucuronide derivative); Losartan-N2-glucuronide / Losartan-M7; L-lysine; L-malate; Maltose; Maltohexaose; maltotriose; D-Mannose; D-Mannose 6-phosphate; mannotriose (beta-1,4); Midazolam; Midazolam Glucuronide; Midazolam-Glucuronide; Melibiose; methanol; D-Methionine; L-methionine; L-methionyl-L-alanine; L-methionine-R-sulfoxide; L-Methionine Sulfoxide; magnesium; Misonidazole; Misonidazole Glucuronide; Mn2+; D-Mannitol; 3-(n-Morpholino)Propanesulfonic Acid; Menaquinone 7; Menaquinone 8; Morphine; Morphine 3-Glucuronide; Morphine 6-Glucuronide; methanesulfonate; Metronidazole; Metronidazole Beta-D-Glucuronide; Sodium; Nicotinate; Nicotinamide; Nitrosochloramphenicol; Ammonium; NMN; Nitrite; Nitrate; Nisoldipine (M5); Nisoldipine (M5) Glucuronide; Norverapamil; Norverapamil Glucuronide; Nitrazepam, Benzalin, Neozepam; O2; octadecanoate (n-C18:0); O-Desmethylepigalantamine; O-Desmethylepigalantamine Glucuronide; O-Desmethylgalantamine; O-Desmethylgalantamine Glucuronide; Etravarine Monohydroxylated (M1, M2, M3); Etravarine Monohydroxylated Glucuronide (M7); P-Hydroxyphenobarbital; Phenobarbital O-Glucuronide; Ornithine; phenylacetate; Lead; p-Cresol; L-phenylalanine; Protoheme; p-hydroxyphenylpropionic acid; 3-(3-Hydroxyphenyl)Propionate Glucuronide; Phenacetin Glucuronide; hydrogenphosphate; Pimelate; (R)-Pantothenate; Propionate; Diphosphate; Phenylpropanoate; L-proline; Probenecid; Probenecid Acyl Beta-D-Glucuronide; Prontosil; Prontosil Glucuronide; Propranolol; Propranolol Glucuronide; Paroxetine Mi; Paroxetine Mii; Paroxetine Mii Glucuronide; Paroxetine Mi Glucuronide; Putrescine; pitavastatin; pitavastatin-glucuronide; pravastatin; pravastatin glucuronide; Pyridoxamine; Pyridoxal; Pyridoxine; Ubiquinone-8; R406; Lactam N-Glucuronide Of R406; R529; Glucuronide R529; R788 (Fostamatinib); Regorafenib.
Boundary reactions, extracellular space, both ways: regorafenib-N-ß-glucuronide; Repaglinide; Repaglinide Acyl-Beta-D-Glucuronide; D-ribose; Riboflavin; L-Rhamnose; SKF 104557 (N-Despropyl Ropinirole); SKF 104557 Carbamyl Glucuronide; SKF 96990; SKF 96990 Glucuronide; Hydroxy Ropinirole; SKF 89124 Glucuronide; rosuvastatin; rosuvastatin-glucuronide; Salicin; Sb-611855 (Intermediate Of M3); Sb_Y (Intermediate Of M4); D-glucitol; SCH 488128; SCH 57871; SCH 57871 Glucuronide; selenate; selenite; D-serine; L-serine; Nw 1689 (N-Dealkylated Safinamide); Nw 1689 Acyl Glucuronide; Sulfathiazole; Sulfathiazole Glucuronide; Siroheme; simvastatin-acyl-glucuronide; 2-Sulfamoylacetylphenol; 2-Sulfamoylacetylphenol Glucuronide; simvastatin dihydroxy acid form; SN-38; SN38 glucuronide; sulfate; Spermidine; Sulfinpyrazone; Sulfinpyrazone Glucuronide; Sulfinpyrazone Sulfone; Sulfinpyrazone Sulfone Glucuronide; Sitagliptin; Sitagliptin M3 (Ether Glucuronide Conjugate Of A Hydroxylated Derivative); Sitagliptin M4 (N-Carbomyl Glucuronide Conjugate); Succinate; Sucrose; sulfoacetate; D-Tagaturonate; N-(2-Methyl-3-Chlorophenyl)-Anthranilic Acid; Taurine; Troglitazone; Troglitazone Glucuronide; 5,6,7,8-Tetrahydrofolate; Thiamin; L-threonine; thiomethyl-sulphoxide-conjugate-acetaminophen; Thymidine; Tolfenamic Acid; Tolfenamic Acid 1A; Tolfenamic Acid 1B; Tolfenamic Acid 1X; Tolfenamic Acid 2; Tolfenamic Acid 2A; Tolfenamic Acid 3; Tolfenamic Acid 4; N-(2-Hydroxymethyl-3-Chlorophenyl)-Anthranilic Acid; N-(2-Hydroxymethyl-3-Chloro-4-Hydroxyphenyl)-Anthranilic Acid; N-(2-Formyl-3-Chlorophenyl) Anthranilic Acid; N-(2-Methyl-3- Chloro-4-Hydroxyphenyl)-Anthranilic Acid; Tolfenamic Acid M4A; N-(2-Methyl-3-Chloro-5-Hydroxyphenyl)-Anthranilic Acid; Tolfenamic Acid M5A; Tolfenamic Acid M5B; N-(2-Carboxy-3-Chlorophenyl)-Anthranilic Acid; N-(2-Methyl-3-Chloro-4-Metoxyphenyl)-Anthranilic Acid; Telmisartan; Telmisartan Glucuronide; trimethylamine; thiomethyl-conjugate-acetaminophen; Trimethylamine N-oxide; Tolcapone; Tolcapone N-Acetyl Amino Metabolite; Tolcapone N-Acetyl Amino Glucuronide; Tolcapone Amine Derivative; Tolcapone Amine Glucuronide; Tolcapone 3-Beta-D-Glucuronide; Tempol 1-O-Glucuronide And 4-O-Glucoside; Tempol 4-O-Glucoside; Tempol 4-O-Glucuronide; Tempol Hydroxylamine; Trehalose; L-tryptophan; thiomethyl-sulphoxide-acetaminophen-glucuronide; thiosulfate(2-); tetradecanoate (n-C14:0); L-tyrosine; uracil; Uridine; L-valine; Xanthine; xanthosine; aldehydo-D-xylose; Zinc.